Cardiolipin Biosynthesis CL(12:0/a-17:0/18:0/18:0) (SMP0192389)

Organism: Homo sapiens
Category: Metabolite Pathway / Metabolic

Summary:
Cardiolipin (CL) is an important component of the inner mitochondrial membrane where it constitutes about 20% of the total lipid composition. It is essential for the optimal function of numerous enzymes that are involved in mitochondrial energy metabolism (Wikipedia). Cardiolipin biosynthesis occurs mainly in the mitochondria, but there also exists an alternative synthesis route for CDP-diacylglycerol that takes place in the endoplasmic reticulum. This second route may supplement this pathway. All membrane-localized enzymes are coloured dark green in the image. First, dihydroxyacetone phosphate (or glycerone phosphate) from glycolysis is used by the cytosolic enzyme glycerol-3-phosphate dehydrogenase [NAD(+)] to synthesize sn-glycerol 3-phosphate. Second, the mitochondrial outer membrane enzyme glycerol-3-phosphate acyltransferase esterifies an acyl-group to the sn-1 position of sn-glycerol 3-phosphate to form 1-acyl-sn-glycerol 3-phosphate (lysophosphatidic acid or LPA). Third, the enzyme 1-acyl-sn-glycerol-3-phosphate acyltransferase converts LPA into phosphatidic acid (PA or 1,2-diacyl-sn-glycerol 3-phosphate) by esterifying an acyl-group to the sn-2 position of the glycerol backbone. PA is then transferred to the inner mitochondrial membrane to continue cardiolipin synthesis. Fourth, magnesium-dependent phosphatidate cytidylyltransferase catalyzes the conversion of PA into CDP-diacylglycerol. Fifth, CDP-diacylglycerol--glycerol-3-phosphate 3-phosphatidyltransferase synthesizes phosphatidylglycerophosphate (PGP). Sixth, phosphatidylglycerophosphatase and protein-tyrosine phosphatase dephosphorylates PGP to form phosphatidylglycerol (PG). Last, cardiolipin synthase catalyzes the synthesis of cardiolipin by transferring a phosphatidyl group from a second CDP-diacylglycerol to PG. It requires a divalent metal cation cofactor.

Proteins:
Glycerol-3-phosphate dehydrogenase [NAD(+)], cytoplasmic (GPD1, P21695); 1-Acyl-sn-glycerol-3-phosphate acyltransferase epsilon (AGPAT5, Q9NUQ2); Phosphatidate cytidylyltransferase 2 (CDS2, O95674); CDP-diacylglycerol--glycerol-3-phosphate 3-phosphatidyltransferase, mitochondrial (PGS1, Q32NB8); Phosphatidylglycerophosphatase and protein-tyrosine phosphatase 1 (PTPMT1, Q8WUK0); Cardiolipin synthase (CRLS1, Q9UJA2); Glycerol-3-phosphate acyltransferase

Genes in the diagram:
GPAM

Metabolites:
Anteisoheptadecanoyl-CoA; CDP-DG(18:0/18:0); Coenzyme A; Cytidine monophosphate; Cytidine triphosphate; Dihydroxyacetone phosphate; Glycerol 3-phosphate; Hydrogen Ion; Lauroyl-CoA; LysoPA(12:0/0:0); NAD; NADH; PG(16:0/16:0); Phosphate; Pyrophosphate; Water

Reactions among these elements:
1. Dihydroxyacetone phosphate + NADH => Glycerol 3-phosphate + NAD; catalysed by Glycerol-3-phosphate dehydrogenase [NAD(+)], cytoplasmic (GPD1)
2. Lauroyl-CoA + Glycerol 3-phosphate => Coenzyme A + LysoPA(12:0/0:0); catalysed by Glycerol-3-phosphate acyltransferase (GPAM), glycerol-3-phosphate acyltransferase

References:
PMID 16678169, PMID 21173190, PMID 22409430, PMID 18238778, PMID 16460752, PMID 24549054, PMID 7772607, PMID 14702039, PMID 17974005